One subsystem of Lahtvee2016 - Automatically generated model for S. cerevisiae - etoh20_3 (BioModels MODEL1511100002), a genome-scale metabolic model of Saccharomyces cerevisiae: 15 reactions.

1. Fumarate hydratase, mitochondrial, EC 4.2.1.2
   fumarate + H2O ⇌ malate  (cytosol)

2. Malate dehydrogenase, cytoplasmic, EC 1.1.1.37
   NAD(+) + malate ⇌ NADH + oxaloacetate  (cytosol)

3. Inorganic pyrophosphatase, EC 3.6.1.1
   diphosphate + H2O → 2 phosphate  (cytosol)

4. ATP synthase complex, mitochondrial
   ADP [mitochondria] + phosphate [mitochondria] + 3.3 H(+) [cytosol] → ATP [mitochondria] + 3.3 H(+) [mitochondria] + H2O [mitochondria]

5. External NADH-ubiquinone oxidoreductase 1, mitochondrial, EC 1.6.5.3
   NADH [cytosol] + ubiquinone-9 [mitochondria] → NAD(+) [cytosol] + ubiquinol-9 [mitochondria]

6. NADH-ubiquinone oxidoreductase, mitochondrial, EC 1.6.5.3
   NADH + ubiquinone-9 → NAD(+) + ubiquinol-9  (mitochondria)

7. Malate dehydrogenase, mitochondrial, EC 1.1.1.37
   NAD(+) + malate ⇌ NADH + oxaloacetate  (mitochondria)

8. Succinate dehydrogenase [ubiquinone] cytochrome b subunit, mitochondrial, EC 1.3.5.1
   FADH2 + ubiquinone-9 ⇌ FAD + ubiquinol-9  (mitochondria)

9. Formate dehydrogenase, EC 1.2.2.1
   ubiquinone-9 [mitochondria] + formate [cytosol] → CO2 [cytosol] + 2 H(+) [extracellular] + ubiquinol-9 [mitochondria]

10. Cytochrome c oxidase subunit 1, EC 1.9.3.1
   O2 [mitochondria] + 4 H(+) [mitochondria] + 4 ferrocytochrome c [mitochondria] → 4 H(+) [cytosol] + 2 H2O [mitochondria] + 4 ferricytochrome c [mitochondria]

11. NADPH--cytochrome P450 reductase, EC 1.6.2.4
   NADPH [cytosol] + 2 ferricytochrome c [mitochondria] → NADP(+) [cytosol] + 2 ferrocytochrome c [mitochondria]

12. Cytochrome b-c1 complex subunit Rieske, mitochondrial, EC 1.10.2.2
   2 H(+) [mitochondria] + 2 ferricytochrome c [mitochondria] + ubiquinol-9 [mitochondria] → ubiquinone-9 [mitochondria] + 2 H(+) [cytosol] + 2 ferrocytochrome c [mitochondria]

13. Fumarate hydratase, mitochondrial, EC 4.2.1.2
   fumarate + H2O ⇌ malate  (mitochondria)

14. Fumarate reductase
   FADH2 + fumarate → FAD + succinate  (mitochondria)

15. Succinate dehydrogenase [ubiquinone] cytochrome b subunit, mitochondrial, EC 1.3.5.1
   FAD + succinate ⇌ FADH2 + fumarate  (mitochondria)

Subsystem: Oxidative phosphorylation